Glutathione metabolism in Chryseobacterium indologenes
Subsystem of 253.52 (emmamglass/ProbioticsAndWomensHealth), a genome-scale metabolic model of Chryseobacterium indologenes. It holds 9 reactions and 23 genes.
The model file names no subsystems; reactions are grouped by the subsystem or pathway that their identifiers have in BiGG, VMH, KEGG or MetaCyc, so a group may be only a fragment of its pathway.
Gene identifiers with a prefix, such as cio:CEQ15_09700, appear to be sequence matches in KEGG and can belong to other species.

- NADP + Isocitrate => NADPH + CO2 + 2-Oxoglutarate in the cytosol. Isocitrate Dehydrogenase (Nadp+) (EC 1.1.1.42), encoded by cio:CEQ15_09700.
- R-S-Glutathione + H2O <=> R-S-Cysteinylglycine + L-Glutamate in the cytosol. (5-Glutamyl)-peptide:amino-acid 5-glutamyltransferase (EC 2.3.2.2), encoded by roo:G5S37_31785 or cio:CEQ15_02290.
- H2O + GSH <=> L-Glutamate + Cys-Gly in the cytosol. Glutathione Gamma-Glutamylaminopeptidase (EC 2.3.2.2, 3.4.19.13), encoded by roo:G5S37_31785 or cio:CEQ15_02290.
- ATP + L-Glutamate + L-Cysteine => gamma-Glutamylcysteine + ADP + Phosphate + H+ in the cytosol. Gamma-Glutamylcysteine Synthetase (EC 6.3.2.2), encoded by hcv:FTV88_0636 or cnk:EG343_02850.
- Cys-Gly + H2O <=> L-Cysteine + Glycine in the cytosol. L-cysteinylglycine dipeptidase (EC 3.4.11.1, 3.4.11.2, 3.4.11.23), encoded by cio:CEQ15_04375 or dori:FH5T_19610 or cio:CEQ15_07860 or tid:Thein_1728 or alti:ALE3EI_2653 or cio:CEQ15_12680 or lut:Lupro_06550 or nii:Nit79A3_1360 or nco:AAW31_09975 or ial:IALB_2321 or fgg:FSB75_08120 or cio:CEQ15_22945 or tav:G4V39_07670 or leg:ABH19_00040 or cma:Cmaq_0930.
- R-S-Cysteinylglycine + H2O <=> R-S-Alanine + Glycine in the cytosol. Cytosol Aminopeptidase (EC 3.4.11.1, 3.4.11.2, 3.4.11.23), encoded by cio:CEQ15_04375 or dori:FH5T_19610 or cio:CEQ15_07860 or tid:Thein_1728 or alti:ALE3EI_2653 or cio:CEQ15_12680 or lut:Lupro_06550 or nii:Nit79A3_1360 or nco:AAW31_09975 or ial:IALB_2321 or fgg:FSB75_08120 or cio:CEQ15_22945 or tav:G4V39_07670 or leg:ABH19_00040 or cma:Cmaq_0930.
- GSH + L-Amino acid <=> (5-L-Glutamyl)-L-amino acid + Cys-Gly in the cytosol. Glutathione:L-Amino-Acid 5-Glutamyltransferase (EC 2.3.2.2), encoded by roo:G5S37_31785 or cio:CEQ15_02290.
- H2O2 + 2 GSH => 2 H2O + Oxidized glutathione in the cytosol. GLUTATHIONE PEROXIDASE 6 (EC 1.11.1.9), encoded by cio:CEQ15_07360 or lis:LIL_10968.
- Cadaverine + S-Adenosylmethioninamine <=> Aminopropylcadaverine + H+ + 5-Methylthioadenosine in the cytosol. S-adenosylmethioninamine:cadaverine 3-aminopropyltransferase (EC 2.5.1.16), encoded by clac:EG342_08130.